EcuniculiEcunIII-L (maureencarey/paradigm): Membrane Lipid Metabolism
Organism: an organism or community that the file does not name
11 reactions and 1 gene.
The model file names no subsystems; reactions are grouped by the subsystem or pathway that their identifiers have in BiGG, VMH, KEGG or MetaCyc, so a group may be only a fragment of its pathway.

reaction | equation | compartment | EC | gene rule | PMID
Acetyl-CoA acyltransferase (hexadecanoyl-CoA), (r) | 3-Oxooctadecanoyl-CoA + CoA -> Acetyl-CoA + Palmitoyl-CoA (n-C16:0CoA) | cytosol | - | M970_060880-t41_1-p1 | -
Acetyl-CoA C-acyltransferase (butanoyl-CoA) (r) | Acetyl-CoA + Butanoyl-CoA -> 3-Oxohexanoyl-CoA + CoA | cytosol | 2.3.1.16, 2.3.1.9 | M970_060880-t41_1-p1 | -
Acetyl-CoA C-acyltransferase (hexanoyl-CoA) (r) | Acetyl-CoA + Hexanoyl-CoA (n-C6:0CoA) -> 3-Oxooctanoyl-CoA + CoA | cytosol | 2.3.1.9 | M970_060880-t41_1-p1 | -
Acetyl-CoA C-acyltransferase (3-oxovaleryl-CoA) | Acetyl-CoA + Propanoyl-CoA -> 3-Ocopentanoyl-CoA + CoA | cytosol | - | M970_060880-t41_1-p1 | -
Acetyl-CoA C-acetyltransferase | 2 Acetyl-CoA -> Acetoacetyl-CoA + CoA | cytosol | 2.3.1.9 | M970_060880-t41_1-p1 | -
3-ketoacyl-CoA thiolase | Acetoacetyl-CoA + CoA -> 2 Acetyl-CoA | cytosol | 2.3.1.9 | M970_060880-t41_1-p1 | -
Acetyl-CoA C-acyltransferase (octanoyl-CoA) (r) | Acetyl-CoA + Octanoyl-CoA (n-C8:0CoA) -> 3-Oxodecanoyl-CoA + CoA | cytosol | 2.3.1.16, 2.3.1.9 | M970_060880-t41_1-p1 | -
Acetyl-CoA C-acyltransferase (decanoyl-CoA) (r) | Acetyl-CoA + Decanoyl-CoA (n-C10:0CoA) -> 3-Oxododecanoyl-CoA + CoA | cytosol | 2.3.1.9 | M970_060880-t41_1-p1 | -
Acetyl-CoA C-acyltransferase (dodecanoyl-CoA) (r) | Acetyl-CoA + Dodecanoyl-CoA (n-C12:0CoA) -> 3-Oxotetradecanoyl-CoA + CoA | cytosol | 2.3.1.16, 2.3.1.9 | M970_060880-t41_1-p1 | -
Acetyl-CoA C-acyltransferase (tetradecanoyl-CoA) (r) | Acetyl-CoA + Tetradecanoyl-CoA (n-C14:0CoA) -> 3-Oxohexadecanoyl-CoA + CoA | cytosol | 2.3.1.16, 2.3.1.155, 2.3.1.9 | M970_060880-t41_1-p1 | -
Acetyl-CoA carboxylase | Acetyl-CoA + ATP + Bicarbonate -> ADP + H+ + Malonyl CoA C24H33N7O19P3S + Phosphate | cytosol | 6.4.1.2 | - | -